One subsystem of gapfilled_cpd00037_c0 (C-CoMP-STC/GEM-mit1002), a genome-scale metabolic model of an organism or community that the file does not name: 5 reactions and 4 genes.
The model file names no subsystems; reactions are grouped by the subsystem or pathway that their identifiers have in BiGG, VMH, KEGG or MetaCyc, so a group may be only a fragment of its pathway.

1. 3-Oxopropanoate:NAD+ oxidoreductase (decarboxylating, CoA-acetylating), EC 1.2.1.18, 1.2.1.27
   NAD + CoA + 3-Oxopropanoate ⇌ NADH + CO2 + Acetyl-CoA  (cytosol)
   Genes: 3217

2. 3-aminopropanal:NAD+ oxidoreductase, EC 1.2.1.-, 1.2.1.19, 1.2.1.3
   NADH + 2 H+ + beta-Alanine ⇌ H2O + NAD + 3-Aminopropanal  (cytosol)
   Genes: 517 or 3212

3. (R)-Pantoate:beta-alanine ligase (AMP-forming), EC 6.3.2.1
   ATP + beta-Alanine + Pantoate → PPi + AMP + 2 H+ + PAN  (cytosol)
   Genes: 3574

4. beta-alanine:2-oxoglutarate aminotransferase, EC 2.6.1.19, 2.6.1.55
   2-Oxoglutarate + beta-Alanine ⇌ L-Glutamate + 3-Oxopropanoate  (cytosol)

5. L-Alanine:3-oxopropanoate aminotransferase, EC 2.6.1.18
   L-Alanine + 3-Oxopropanoate ⇌ Pyruvate + beta-Alanine  (cytosol)

Subsystem: beta-Alanine metabolism